outputC (diCenzo-GC/Tn-Core): genome-scale metabolic model of an organism or community that the file does not name
File outputC.mat in the GitHub repository diCenzo-GC/Tn-Core.

The model has 580 reactions, 578 metabolites and 497 genes. Metabolites by compartment: cytosol 557, extracellular space 21.
The model file names no subsystems; reactions are grouped by the subsystem or pathway that their identifiers have in BiGG, VMH, KEGG or MetaCyc, so a group may be only a fragment of its pathway.

Subsystems (reactions, genes):
- Reactions with no subsystem: 97, 158
- Purine metabolism: 34, 25
- Fatty acid biosynthesis: 31, 12
- Porphyrin and chlorophyll metabolism: 25, 22
- Pyrimidine metabolism: 25, 17
- Transport: 23, 38
- Exchange and demand reactions: 22, 0
- Aminoacyl-tRNA biosynthesis: 21, 22
- Glycine, serine and threonine metabolism: 19, 18
- Lipopolysaccharide biosynthesis: 18, 8
- Phenylalanine, tyrosine and tryptophan biosynthesis: 18, 16
- Glycolysis / Gluconeogenesis: 15, 15
- Arginine and proline metabolism: 13, 9
- Citrate cycle (TCA cycle): 12, 10
- Terpenoid backbone biosynthesis: 12, 6
- Folate biosynthesis: 12, 8
- Alanine, aspartate and glutamate metabolism: 10, 12
- Pantothenate and CoA biosynthesis: 10, 7
- Histidine metabolism: 10, 12
- Ubiquinone and other terpenoid-quinone biosynthesis: 10, 7
- Valine, leucine and isoleucine biosynthesis: 9, 6
- Pentose phosphate pathway: 9, 9
- Riboflavin metabolism: 9, 5
- Lysine biosynthesis: 8, 7
- Cysteine and methionine metabolism: 8, 7
- Nicotinate and nicotinamide metabolism: 8, 7
- One carbon pool by folate: 7, 4
- Glyoxylate and dicarboxylate metabolism: 6, 4
- Valine, leucine and isoleucine degradation: 6, 4
- Vitamin B6 metabolism: 6, 5
- Amino sugar and nucleotide sugar metabolism: 5, 4
- Streptomycin biosynthesis: 5, 5
- Glutathione metabolism: 4, 4
- Glycerolipid metabolism: 3, 3
- Fatty Acid Degradation: 3, 2
- beta-Alanine metabolism: 3, 3
- Peptidoglycan biosynthesis: 3, 3
- Tyrosine metabolism: 3, 2
- Thiamine metabolism: 2, 2
- D-Glutamine and D-glutamate metabolism: 2, 2
- D-Alanine metabolism: 2, 2
- Glycerophospholipid metabolism: 2, 1
- Sulfur metabolism: 2, 2
- long-chain fatty acid activation: 2, 1
- Butirosin and neomycin biosynthesis: 2, 1
- Biotin metabolism: 2, 1
- Lipid A-core biosynthesis (E. coli K-12): 2, 0
- pentose phosphate pathway (oxidative branch) I: 1, 1
- superpathway of chorismate metabolism: 1, 1
- Propanoate metabolism: 1, 1
- Butanoate metabolism: 1, 1
- superpathway of (Kdo)2-lipid A biosynthesis: 1, 1
- superpathway of phospholipid biosynthesis I (bacteria): 1, 2
- Carbon fixation in photosynthetic organisms: 1, 1
- ATP biosynthesis: 1, 10
- Inositol phosphate metabolism: 1, 1
- Nitrogen metabolism: 1, 1
- L-lysine biosynthesis I: 1, 1
- superpathway of histidine, purine, and pyrimidine biosynthesis: 1, 1
- Starch and sucrose metabolism: 1, 1
- Galactose metabolism: 1, 1
- Pentose and glucuronate interconversions: 1, 1
- Phenylalanine metabolism: 1, 2
- Carbon fixation pathways in prokaryotes: 1, 4
- (aminomethyl)phosphonate degradation: 1, 1
- superpathway of fatty acid biosynthesis II (plant): 1, 2
- succinoglycan biosynthesis: 1, 1

Biomass reaction Bulk soil biomass reaction: 0.0001 CoA + 0.0001 NADH + 0.0001 NAD + 0.0001 NADP + 0.0001 NADPH + 0.0001 Pyridoxal phosphate + 0.0001 Mg + 0.0001 fe3 + 0.0001 Fe2+ + 0.0001 K+ + 0.0001 Zn2+ + 0.0215424 Peptidoglycan polymer (n subunits) + 0.0001 Ubiquinone-8 + 0.0001 GSH + 5.2742e-05 Spermidine + 0.0001 Mn2+ + 0.0001 Tetrahydrofolate + 0.0001 FAD + 0.0001 FADH2 + 0.0001 TPP + 0.0156535 Phosphatidylglycerol dioctadec-11-enoyl + 0.0001 5-10-Methylenetetrahydrofolate + 0.000263561 Putrescine + 0.0001 PAN + 0.0299394 Glycogen + 0.0001 Calomide + 0.0001 Co2+ + 0.0001 Folate + 0.00401373 1,2-Diacyl-sn-glycerol dioctadec-11-enoyl + 0.0001 Riboflavin + 0.052821 phosphatidylethanolamine dioctadec-11-enoyl + 0.0001 Na+ + 0.0001 BIOT + 0.0001 Holo-[carboxylase] + 0.0001 Oxidized glutathione + 0.0001 Ca2+ + 0.00872007 core oligosaccharide lipid A + 0.00330739 cardiolipin tetraoctadec-11-enoyl + 0.118167 Lecithin + 0.00409928 Ornithine lipid + 0.0580792 Poly-beta-hydroxybutyrate + 0.0302411 n subunits low molecular weight succinoglycan + 0.00756029 n subunits high molecular weight succinoglycan + 0.00109966 DNA + 0.00278716 RNA + 0.000551676 Protein => 0.0215424 Peptidoglycan polymer (n-1 subunits) + 0.0299394 glycogen(n-1) + Biomass + 0.0580792 ((R)-3-Hydroxybutanoyl)(n-2) + 0.0302411 n-1 subunits low molecular weight succinoglycan + 0.00756029 n-1 subunits high molecular weight succinoglycan